Secondary bile acid biosynthesis - Escherichia coli K-12 W3110
KEGG pathway ecj00121
Organism: Escherichia coli K-12 W3110 (Prokaryotes > Bacteria > Enterobacteria > Escherichia)
Derived from the reference map by orthology, which does not show that the pathway is active here.
Class: Metabolism > Lipid metabolism

The secondary bile acids are derived from the primary bile acids by the enzymatic action of intestinal bacteria through the process of deconjugation and dehydroxylation. The secondary bile acids in humans include deoxycholic acid and lithocholic acid, formed from the 7alpha-dehydroxylation of cholic acid and chenodeoxycholic acid, respectively.

Genes:
- hdhA (JW1611): 7alpha-hydroxysteroid dehydrogenase, NAD-dependent [K00076; EC 1.1.1.159]

Compounds on the reference map, across all species:
Cholic acid; Glycocholate; Chenodeoxycholate; Lithocholic acid; Deoxycholic acid; Taurocholate; Chenodeoxycholoyl-CoA; Taurochenodeoxycholate; Glycochenodeoxycholate; Ursodiol; Murideoxycholate; Hyodeoxycholate; Ursocholate; 12-Epideoxycholic acid; alpha-Muricholate; Hyocholate; Vulpecholate; alpha-Phocaecholic acid; beta-Phocaecholate; Bitocholate; Isolithocholate; Isochenodeoxycholate; Isoursodeoxycholate; Allochenodeoxycholate; Avicholate; Haemulcholate; Allodeoxycholate; Ursodeoxycholoyl-CoA; beta-Muricholate; omega-Muricholate; Allocholic acid; 3beta,12alpha-Dihydroxy-5beta-cholanoate; Alloavicholate; Avideoxycholate; Cygnocholate; Lithocholoyl-CoA
